jasmonic acid biosynthesis in an organism or community that the file does not name
Subsystem of agita_genomic (mishakula-group/Dechloromonas_agitata_GSM), a genome-scale metabolic model of an organism or community that the file does not name. It holds 24 reactions and 4 genes.

- NADP-c0 + OPC-8:0 <=> H+-c0 + NADPH-c0 + 12-OPDA in the cytosol. 8-[(1R,2R)-3-oxo-2-{(Z)-pent-2-enyl}cyclopentyl]octanoate:NADP+ 4-oxidoreductase (EC 1.3.1.42), encoded by NZ_KI912532_1_2255717_2256799 or NZ_KI912532_1_277627_278709.
- CoA-c0 + Benzoyl acetyl-CoA <=> H+-c0 + Acetyl-CoA-c0 + Benzoyl-CoA-c0 in the cytosol. rxn03796 (EC 2.3.1.16), encoded by NZ_KI912532_1_2268105_2269373.
- Acetyl-CoA-c0 + Propionyl-CoA-c0 <=> CoA-c0 + 2-Methylacetoacetyl-CoA-c0 in the cytosol. acetyl-CoA:propanoyl-CoA 2-C-acetyltransferase (EC 2.3.1.16), encoded by NZ_KI912532_1_2268105_2269373.
- CoA-c0 + 3-Oxoadipyl-CoA-c0 => Acetyl-CoA-c0 + Succinyl-CoA-c0 in the cytosol. Succinyl-CoA:acetyl-CoA C-acyltransferase (EC 2.3.1.16), encoded by NZ_KI912532_1_2268105_2269373.
- Acetyl-CoA-c0 + Butyryl-CoA-c0 <=> CoA-c0 + 3-Oxohexanoyl-CoA-c0 in the cytosol. butanoyl-CoA:acetyl-CoA C-butanoyltransferase (EC 2.3.1.16), encoded by NZ_KI912532_1_2268105_2269373.
- Acetyl-CoA-c0 + Octanoyl-CoA-c0 <=> CoA-c0 + 3-Oxodecanoyl-CoA-c0 in the cytosol. Octanoyl-CoA:acetyl-CoA C-acyltransferase (EC 2.3.1.16), encoded by NZ_KI912532_1_2268105_2269373.
- Acetyl-CoA-c0 + Myristoyl-CoA-c0 <=> CoA-c0 + 3-Oxopalmitoyl-CoA-c0 in the cytosol. myristoyl-CoA:acetylCoA C-myristoyltransferase (EC 2.3.1.16), encoded by NZ_KI912532_1_2268105_2269373.
- Acetyl-CoA-c0 + Decanoyl-CoA-c0 <=> CoA-c0 + 3-Oxododecanoyl-CoA-c0 in the cytosol. Decanoyl-CoA:acetyl-CoA C-acyltransferase (EC 2.3.1.16), encoded by NZ_KI912532_1_2268105_2269373.
- Acetyl-CoA-c0 + Hexanoyl-CoA <=> CoA-c0 + 3-Oxooctanoyl-CoA-c0 in the cytosol. Hexanoyl-CoA:acetyl-CoA C-acyltransferase (EC 2.3.1.16), encoded by NZ_KI912532_1_2268105_2269373.
- Acetyl-CoA-c0 + Acyl-CoA-c0 <=> CoA-c0 + 3-Oxoacyl-CoA-c0 in the cytosol. Acyl-CoA:acetyl-CoA C-acyltransferase (EC 2.3.1.16), encoded by NZ_KI912532_1_2268105_2269373.
- Acetyl-CoA-c0 + Lauroyl-CoA-c0 <=> CoA-c0 + 3-Oxotetradecanoyl-CoA-c0 in the cytosol. Lauroyl-CoA:acetyl-CoA C-acyltransferase (EC 2.3.1.16), encoded by NZ_KI912532_1_2268105_2269373.
- Acetyl-CoA-c0 + OPC6-CoA <=> CoA-c0 + 3-Oxo-OPC8-CoA in the cytosol. rxn07681 (EC 2.3.1.16), encoded by NZ_KI912532_1_2268105_2269373.
- Acetyl-CoA-c0 + OPC4-CoA <=> CoA-c0 + 3-Oxo-OPC6-CoA in the cytosol. rxn07685 (EC 2.3.1.16), encoded by NZ_KI912532_1_2268105_2269373.
- Acetyl-CoA-c0 + (+)-7-Isojasmonic acid CoA <=> CoA-c0 + 3-Oxo-OPC4-CoA in the cytosol. rxn07689 (EC 2.3.1.16), encoded by NZ_KI912532_1_2268105_2269373.
- Acetyl-CoA-c0 + (4Z,7Z,10Z,13Z,16Z,19Z)-Docosahexaenoyl-CoA <=> CoA-c0 + (6Z,9Z,12Z,15Z,18Z,21Z)-3-Oxotetracosahexa-6,9,12,15,18,21-enoyl-CoA in the cytosol. rxn07727 (EC 2.3.1.16), encoded by NZ_KI912532_1_2268105_2269373.
- Acetyl-CoA-c0 + (4Z,7Z,10Z,13Z,16Z)-Docosapentaenoyl-CoA <=> CoA-c0 + (6Z,9Z,12Z,15Z,18Z)-3-Oxotetracosapenta-6,9,12,15,18-enoyl-CoA in the cytosol. rxn07743 (EC 2.3.1.16), encoded by NZ_KI912532_1_2268105_2269373.
- CoA-c0 + 7-Methyl-3-oxo-6-octenoyl-CoA <=> Acetyl-CoA-c0 + 5-Methylhex-4-enoyl-CoA in the cytosol. 7-methyl-3-oxo-6-octenoyl-CoA:acetyl-CoA C-acyltransferase (EC 2.3.1.16), encoded by NZ_KI912532_1_2268105_2269373.
- CoA-c0 + 5-Methyl-3-oxo-4-hexenoyl-CoA <=> H+-c0 + Acetyl-CoA-c0 + Dimethylacryloyl-CoA-c0 in the cytosol. 3-methylcrotonyl-CoA:acetyl-CoA C-acyltransferase (EC 2.3.1.16), encoded by NZ_KI912532_1_2268105_2269373.
- H+-c0 + O2-c0 + strcoa-c0 => H2O2-c0 + (2E)-Octadecenoyl-CoA-c0 in the cytosol. acyl-CoA oxidase (octadecanoyl-CoA), peroxisomal (EC 1.3.3.6), encoded by NZ_KI912532_1_343137_344297.
- CoA-c0 + 3-Oxostearoyl-CoA-c0 => H+-c0 + Acetyl-CoA-c0 + Palmitoyl-CoA-c0 in the cytosol. 3-ketoacyl-CoA thiolase (EC 2.3.1.16), encoded by NZ_KI912532_1_2268105_2269373.
- O2-c0 + Palmitoyl-CoA-c0 => H2O2-c0 + (2E)-Hexadecenoyl-CoA-c0 in the cytosol. acyl-CoA oxidase (hexadecanoyl-CoA), peroxisomal (EC 1.3.3.6), encoded by NZ_KI912532_1_343137_344297.
- O2-c0 + Myristoyl-CoA-c0 => H2O2-c0 + (2E)-Tetradecenoyl-CoA-c0 in the cytosol. acyl-CoA oxidase (EC 1.3.3.6), encoded by NZ_KI912532_1_343137_344297.
- O2-c0 + Lauroyl-CoA-c0 => H2O2-c0 + (2E)-Dodecenoyl-CoA-c0 in the cytosol. acyl-CoA oxidase (dodecanoyl-CoA), peroxisomal (EC 1.3.3.6), encoded by NZ_KI912532_1_343137_344297.
- O2-c0 + Decanoyl-CoA-c0 => H2O2-c0 + (2E)-Decenoyl-CoA-c0 in the cytosol. acyl-CoA oxidase (decanoyl-CoA), peroxisomal (EC 1.3.3.6), encoded by NZ_KI912532_1_343137_344297.